One subsystem of Path2Models BMID000000142103, a genome-scale metabolic model of Pasteurella multocida subsp. multocida str. 3480: 10 reactions and 6 genes.
The model assigns no subsystems; reactions are grouped by the KEGG pathway of their KEGG reaction, so a group may be only a fragment of its pathway. Arrows are two-way because the pipeline did not curate directions.

- H(+) + pyridoxamine 5'-phosphate(1-) + ADP <-> ATP + pyridoxaminium(1+) in the intracellular. ATP:pyridoxal 5'-phosphotransferase (EC 2.7.1.35), encoded by NT08PM_1037. KEGG R02493.
- H2O + pyridoxamine 5'-phosphate(1-) <-> pyridoxaminium(1+) + phosphate in the intracellular. pyridoxamine-5'-phosphate phosphohydrolase (EC 3.1.3.74), encoded by NT08PM_1037. KEGG R02494.
- H(+) + pyridoxine 5'-phosphate(2-) + ADP <-> ATP + pyridoxine in the intracellular. ATP:pyridoxine 5'-phosphotransferase (EC 2.7.1.-, 2.7.1.35), encoded by NT08PM_1037. KEGG R01909.
- H2O + pyridoxine 5'-phosphate(2-) <-> pyridoxine + phosphate in the intracellular. pyridoxine-5'-phosphate phosphohydrolase (EC 3.1.3.74), encoded by NT08PM_1037. KEGG R01911.
- 2 H(+) + NADH(2-) + (2S)-2-amino-3-oxo-4-(phosphonatooxy)butanoate <-> 4-(phosphonooxy)-L-threonine + NAD(+) in the intracellular. NAD-dependent threonine 4-phosphate dehydrogenase (EC 1.1.1.262), encoded by NT08PM_1983. KEGG R05681.
- H2O + 4-(phosphonooxy)-L-threonine <-> 4-hydroxy-L-threonine + phosphate in the intracellular. O-Phospho-4-hydroxy-L-threonine phospho-lyase (adding water) (EC 4.2.3.1), encoded by NT08PM_1221. KEGG R05086.
- 2-oxoglutarate + 4-(phosphonooxy)-L-threonine <-> (R)-3-hydroxy-2-oxo-4-(phosphonatoooxy)butanoate + L-glutamate in the intracellular. O-Phospho-4-hydroxy-L-threonine:2-oxoglutarate aminotransferase (EC 2.6.1.52), encoded by NT08PM_0423. KEGG R05085.
- H(+) + pyridoxal 5'-phosphate + 3 H2O + L-glutamate + phosphate <-> D-ribulose 5-phosphate(2-) + L-glutamine zwitterion + D-glyceraldehyde 3-phosphate in the intracellular. Pyridoxal 5-phosphate synthase (EC 4.3.3.6), encoded by NT08PM_2233 or NT08PM_2234. KEGG R07456.
- H(+) + pyridoxal 5'-phosphate + ADP <-> ATP + pyridoxal in the intracellular. ATP:pyridoxal 5'-phosphotransferase (EC 2.7.1.35), encoded by NT08PM_1037. KEGG R00174.
- pyridoxal + phosphate <-> pyridoxal 5'-phosphate + H2O in the intracellular. pyridoxal-5'-phosphate phosphohydrolase (EC 3.1.3.74), encoded by NT08PM_1037. KEGG R00173.

Genes: NT08PM_2233, NT08PM_2234, NT08PM_1037, NT08PM_1221, NT08PM_1983, NT08PM_0423

Subsystem: Vitamin B6 metabolism